Arginine and proline metabolism in Bacillus subtilis subsp. subtilis str. 168
Subsystem of hh2_transposed_filled_constrained (YahyaFarooqi/AntiGEM), a genome-scale metabolic model of Bacillus subtilis subsp. subtilis str. 168. It holds 11 reactions and 16 genes.
The model file names no subsystems; reactions are grouped by the subsystem or pathway that their identifiers have in BiGG, VMH, KEGG or MetaCyc, so a group may be only a fragment of its pathway.

reaction | equation | compartment | EC | gene rule | PMID
ACGK: Acetylglutamate kinase | N-Acetyl-L-glutamate + ATP => N-Acetyl-L-glutamyl 5-phosphate + ADP | cytosol | 2.7.2.8 | argB | -
AGPR: N-acetyl-g-glutamyl-phosphate reductase | N-Acetyl-L-glutamate 5-semialdehyde + NADP+ + Phosphate <=> N-Acetyl-L-glutamyl 5-phosphate + H+ + NADPH | cytosol | 1.2.1.38 | argC | -
ACOTA: Acetylornithine transaminase | N2-Acetyl-L-ornithine + 2-Oxoglutarate <=> N-Acetyl-L-glutamate 5-semialdehyde + L-Glutamate | cytosol | 2.6.1.11 | argD | -
GLU5K: Glutamate 5-kinase | ATP + L-Glutamate => ADP + L-Glutamate 5-phosphate | cytosol | 2.7.2.11 | proB or proJ | -
G5SD: Glutamate-5-semialdehyde dehydrogenase | L-Glutamate 5-phosphate + H+ + NADPH => L-Glutamate 5-semialdehyde + NADP+ + Phosphate | cytosol | 1.2.1.41 | proA | -
G5SADs: L-glutamate 5-semialdehyde dehydratase (spontaneous) | L-Glutamate 5-semialdehyde <=> 1-Pyrroline-5-carboxylate + H2O + H+ | cytosol | - | - | -
P5CR: Pyrroline-5-carboxylate reductase | 1-Pyrroline-5-carboxylate + 2 H+ + NADPH => NADP+ + L-Proline | cytosol | 1.5.1.2 | proCC or proH or proI | -
PRO1x: Proline oxidase  L proline  NAD | NAD+ + L-Proline => 1-Pyrroline-5-carboxylate + 2 H+ + NADH | cytosol | 1.5.1.2, 1.5.99.8 | putB | -
ARGSS: Argininosuccinate synthase | L-Aspartate + ATP + L-Citrulline <=> AMP + N(omega)-(L-Arginino)succinate + H+ + Diphosphate | cytosol | 6.3.4.5 | argG | -
ARGSL: Argininosuccinate lyase | N(omega)-(L-Arginino)succinate <=> L-Arginine + Fumarate | cytosol | 4.3.2.1 | argH | -
CBPS: Carbamoyl-phosphate synthase (glutamine-hydrolysing) | 2 ATP + L-Glutamine + H2O + Bicarbonate => 2 ADP + Carbamoyl phosphate + L-Glutamate + 2 H+ + Phosphate | cytosol | 6.3.5.5 | (carA and carB) or (pyrAA and pyrAB) | -